One subsystem of AGORA2 Staphylococcus aureus M1563, a genome-scale metabolic model of Staphylococcus aureus M1563, version 2.01: 160 reactions and 22 genes (part 2 of 2).

82. isotetradecanoyl-CDPdiacylglycerolsn-glycerol-3-phosphate 3-phosphatidyltransferase, EC 2.7.8.5
   CDP-1,2-diisotetradecanoylglycerol (12-methyl-tridecanoyl, iso-C14) + Glycerol 3-phosphate -> CMP + H+ + Phosphatidylglycerophosphate (12-methyltridecanoyl, iso-C14)  (cytosol)
   Genes: UEO_RS10875
   MetaNetX MNXR28718

83. isopentadecanoyl-glycerol-3-phosphate O-acyltransferase, EC 2.3.1.15
   Glycerol 3-phosphate + H+ + fa3coa,Iso-C15:0 CoA Isopentadecanoyl-CoA -> 1-isopentadecanoyl-sn-glycerol 3-phosphate (13-methyl-tetradecanoyl, iso-C15) + CoA  (cytosol)
   Genes: UEO_RS10600 and UEO_RS11225
   MetaNetX MNXR28665

84. isopentadecanoyl-1-acylglycerol-3-phosphate O-acyltransferase, EC 2.3.1.51
   1-isopentadecanoyl-sn-glycerol 3-phosphate (13-methyl-tetradecanoyl, iso-C15) + fa3coa,Iso-C15:0 CoA Isopentadecanoyl-CoA -> CoA + H+ + 1,2-diisopentadecanoyl-sn-glycerol 3-phosphate (13-methyl-tetradecanoyl, iso-C15)  (cytosol)
   Genes: UEO_RS13020
   MetaNetX MNXR28674

85. isopentadecanoyl-phosphatidate cytidylyltransferase, EC 2.7.7.41
   CTP + H+ + 1,2-diisopentadecanoyl-sn-glycerol 3-phosphate (13-methyl-tetradecanoyl, iso-C15) -> CDP-1,2-diisopentadecanoylglycerol (13-methyl-tetradecanoyl, iso-C15) + Diphosphate  (cytosol)
   Genes: UEO_RS10765
   MetaNetX MNXR80504

86. isopentadecanoyl-CDPdiacylglycerolsn-glycerol-3-phosphate 3-phosphatidyltransferase, EC 2.7.8.5
   CDP-1,2-diisopentadecanoylglycerol (13-methyl-tetradecanoyl, iso-C15) + Glycerol 3-phosphate -> CMP + H+ + Phosphatidylglycerophosphate (13-methyltetradecanoyl, iso-C15)  (cytosol)
   Genes: UEO_RS10875
   MetaNetX MNXR28719

87. isohexadecanoyl-glycerol-3-phosphate O-acyltransferase, EC 2.3.1.15
   Glycerol 3-phosphate + H+ + fa6coa,Iso-C16:0 CoA Isohexadecanoyl-CoA -> 1-isohexadecanoyl-sn-glycerol 3-phosphate (14-methyl-pentadecanoyl, iso-C16) + CoA  (cytosol)
   Genes: UEO_RS10600 and UEO_RS11225
   MetaNetX MNXR28667

88. isohexadecanoyl-1-acylglycerol-3-phosphate O-acyltransferase, EC 2.3.1.51
   1-isohexadecanoyl-sn-glycerol 3-phosphate (14-methyl-pentadecanoyl, iso-C16) + fa6coa,Iso-C16:0 CoA Isohexadecanoyl-CoA -> CoA + H+ + 1,2-diisohexadecanoyl-sn-glycerol 3-phosphate (14-methyl-pentadecanoyl, iso-C16)  (cytosol)
   Genes: UEO_RS13020
   MetaNetX MNXR28676

89. isohexadecanoyl-phosphatidate cytidylyltransferase, EC 2.7.7.41
   CTP + H+ + 1,2-diisohexadecanoyl-sn-glycerol 3-phosphate (14-methyl-pentadecanoyl, iso-C16) -> CDP-1,2-diisohexadecanoylglycerol (14-methyl-pentadecanoyl, iso-C16) + Diphosphate  (cytosol)
   Genes: UEO_RS10765
   MetaNetX MNXR80506

90. isohexadecanoyl-CDPdiacylglycerolsn-glycerol-3-phosphate 3-phosphatidyltransferase, EC 2.7.8.5
   CDP-1,2-diisohexadecanoylglycerol (14-methyl-pentadecanoyl, iso-C16) + Glycerol 3-phosphate -> CMP + H+ + Phosphatidylglycerophosphate (14-methylpentadecanoyl, iso-C16)  (cytosol)
   Genes: UEO_RS10875
   MetaNetX MNXR28721

91. isoheptadecanoyl-glycerol-3-phosphate O-acyltransferase, EC 2.3.1.15
   Glycerol 3-phosphate + fa11coa, Iso-C17:0 CoA Isoheptadecanoyl-CoA -> 1-isoheptadecanoyl-sn-glycerol 3-phosphate (15-methyl-hexadecanoyl, iso-C17) + CoA  (cytosol)
   Genes: UEO_RS10600 and UEO_RS11225
   MetaNetX MNXR28662

92. isoheptadecanoyl-1-acylglycerol-3-phosphate O-acyltransferase, EC 2.3.1.51
   1-isoheptadecanoyl-sn-glycerol 3-phosphate (15-methyl-hexadecanoyl, iso-C17) + fa11coa, Iso-C17:0 CoA Isoheptadecanoyl-CoA -> CoA + 1,2-diisoheptadecanoyl-sn-glycerol 3-phosphate (15-methyl-hexadecanoyl, iso-C17)  (cytosol)
   Genes: UEO_RS13020
   MetaNetX MNXR28672

93. isoheptadecanoyl-phosphatidate cytidylyltransferase, EC 2.7.7.41
   CTP + H+ + 1,2-diisoheptadecanoyl-sn-glycerol 3-phosphate (15-methyl-hexadecanoyl, iso-C17) -> CDP-1,2-diisoheptadecanoylglycerol (15-methyl-hexadecanoyl, iso-C17) + Diphosphate  (cytosol)
   Genes: UEO_RS10765
   MetaNetX MNXR80501

94. isoheptadecanoyl-CDPdiacylglycerolsn-glycerol-3-phosphate 3-phosphatidyltransferase, EC 2.7.8.5
   CDP-1,2-diisoheptadecanoylglycerol (15-methyl-hexadecanoyl, iso-C17) + Glycerol 3-phosphate -> CMP + H+ + Phosphatidylglycerophosphate (15-methyl-hexadecanoyl, iso-C17)  (cytosol)
   Genes: UEO_RS10875
   MetaNetX MNXR28716

95. isoheptadecanoyl-Phosphatidylglycerophosphate phosphohydrolase, EC 3.1.3.27
   H2O + Phosphatidylglycerophosphate (15-methyl-hexadecanoyl, iso-C17) -> Phosphatidylglycerol (15-methyl-hexadecanoyl, iso-C17) + phosphate  (cytosol)
   MetaNetX MNXR28722

96. isoheptadecanoyl-CDPdiacylglycerol-serine O-phosphatidyltransferase, EC 2.7.8.8
   CDP-1,2-diisoheptadecanoylglycerol (15-methyl-hexadecanoyl, iso-C17) + L-serine -> CMP + H+ + Phosphatidylserine (15-methyl-hexadecanoyl, iso-C17)  (cytosol)
   MetaNetX MNXR28683

97. isoheptadecanoyl-phosphatidylserine decarboxylase, EC 4.1.1.65
   H+ + Phosphatidylserine (15-methyl-hexadecanoyl, iso-C17) -> CO2 + Phosphatidylethanolamine (15-methyl-hexadecanoyl, iso-C17)  (cytosol)
   MetaNetX MNXR28689

98. isoheptadecanoyl-phosphatidic acid phosphatase, EC 3.1.3.4
   H2O + 1,2-diisoheptadecanoyl-sn-glycerol 3-phosphate (15-methyl-hexadecanoyl, iso-C17) -> 1,2-Diisoheptadecanoyl-sn-glycerol + phosphate  (cytosol)
   MetaNetX MNXR28695

99. isoheptadecanoyl-Diacylglycerol kinase, EC 2.7.1.107
   1,2-Diisoheptadecanoyl-sn-glycerol + ATP -> ADP + H+ + 1,2-diisoheptadecanoyl-sn-glycerol 3-phosphate (15-methyl-hexadecanoyl, iso-C17)  (cytosol)
   Genes: UEO_RS12260
   MetaNetX MNXR28710

100. glycerol-3-phosphate cytidylyltransferase, EC 2.7.7.39
   CTP + Glycerol 3-phosphate + H+ -> CDPglycerol + Diphosphate  (cytosol)
   Genes: UEO_RS08050
   MetaNetX MNXR99874

101. Glycerol-3-Phosphate Dehydrogenase (NAD), EC 1.1.1.94
   Glycerol 3-phosphate + NAD+ <-> Dihydroxyacetone phosphate + H+ + NADH  (cytosol)
   Genes: UEO_RS11805
   MetaNetX MNXR2438

102. Alkaline Phosphatase, EC 3.1.3.1
   Dihydroxyacetone phosphate + H2O -> glycerone + phosphate  (cytosol)
   Genes: UEO_RS04285
   MetaNetX MNXR662

103. glycerol-3-phosphate dehydrogenase (NADP), EC 1.1.1.94
   Glycerol 3-phosphate + NADP+ -> Dihydroxyacetone phosphate + H+ + NADPH  (cytosol)
   Genes: UEO_RS11805
   Rhea 11099; KEGG R00844; MetaNetX MNXR99877

104. glycerol-3-phosphate dehydrogenase (ubiquinone-8), EC 1.1.99.5
   Glycerol 3-phosphate + Ubiquinone-8 -> Dihydroxyacetone phosphate + Ubiquinol-8  (cytosol)
   Genes: UEO_RS10960
   MetaNetX MNXR69074

105. glycerol-3-phosphate dehydrogenase (menaquinone-8), EC 1.1.99.5
   Glycerol 3-phosphate + Menaquinone 8 -> Dihydroxyacetone phosphate + Menaquinol 8  (cytosol)
   Genes: UEO_RS10960
   MetaNetX MNXR26706

106. glycerol-3-phosphate dehydrogenase (demethylmenaquinone-8), EC 1.1.99.5
   2-Demethylmenaquinone 8 + Glycerol 3-phosphate -> 2-Demethylmenaquinol 8 + Dihydroxyacetone phosphate  (cytosol)
   Genes: UEO_RS10960
   MetaNetX MNXR69075

107. glycerol 3 phosphate dehydrogenase FAD irreversible
   FAD + Glycerol 3-phosphate -> Dihydroxyacetone phosphate + FADH2  (cytosol)
   Genes: UEO_RS10960

108. Phosphatidylserine syntase (n-C18:0), EC 2.7.8.8
   CDP-1,2-dioctadecanoylglycerol + L-serine -> CMP + H+ + phosphatidylserine (dioctadecanoyl, n-C18:0)  (cytosol)
   MetaNetX MNXR69817

109. Phosphatidylserine decarboxylase (n-C18:0), EC 4.1.1.65
   H+ + phosphatidylserine (dioctadecanoyl, n-C18:0) -> CO2 + phosphatidylethanolamine (dioctadecanoyl, n-C18:0)  (cytosol)
   MetaNetX MNXR69806

110. anteisopentadecanoyl-UDP-glucosyltransferase (monoglucosyl)
   1,2-Dianteisopentadecanoyl-sn-glycerol + UDPglucose <-> H+ + Monoglucosyl-1,2 dianteisopentadecanoylglycerol + UDP  (cytosol)
   Genes: UEO_RS09545
   MetaNetX MNXR80532

111. anteisopentadecanoyl-UDP-glucosyltransferase (diglucosyl)
   Monoglucosyl-1,2 dianteisopentadecanoylglycerol + UDPglucose <-> Diglucosyl-1,2 dianteisopentadecanoylglycerol + H+ + UDP  (cytosol)
   Genes: UEO_RS09545
   MetaNetX MNXR80523

112. 6-carboxyhexanoate-CoA ligase, EC 6.2.1.14
   ATP + CoA + Pimelate -> AMP + Pimeloyl-CoA + Diphosphate  (cytosol)
   MetaNetX MNXR1141

113. diacylglycerol kinase (n-C12:0), EC 2.7.1.107
   1,2-Diacyl-sn-glycerol (didodecanoyl, n-C12:0) + ATP -> ADP + H+ + 1,2-didodecanoyl-sn-glycerol 3-phosphate  (cytosol)
   Genes: UEO_RS12260
   MetaNetX MNXR94179

114. diacylglycerol kinase (n-C14:0), EC 2.7.1.107
   1,2-Diacyl-sn-glycerol (ditetradecanoyl, n-C14:0) + ATP -> ADP + H+ + 1,2-ditetradecanoyl-sn-glycerol 3-phosphate  (cytosol)
   Genes: UEO_RS12260
   MetaNetX MNXR94180

115. diacylglycerol kinase (n-C14:1), EC 2.7.1.107
   1,2-Diacyl-sn-glycerol (ditetradec-7-enoyl, n-C14:1) + ATP -> ADP + H+ + 1,2-ditetradec-7-enoyl-sn-glycerol 3-phosphate  (cytosol)
   Genes: UEO_RS12260
   MetaNetX MNXR94181

116. diacylglycerol kinase (n-C16:0), EC 2.7.1.107
   1,2-Diacyl-sn-glycerol (dihexadecanoyl, n-C16:0) + ATP -> ADP + H+ + 1,2-dihexadecanoyl-sn-glycerol 3-phosphate  (cytosol)
   Genes: UEO_RS12260
   MetaNetX MNXR82117

117. diacylglycerol kinase (n-C16:1), EC 2.7.1.107
   1,2-Diacyl-sn-glycerol (dihexadec-9-enoyl, n-C16:1) + ATP -> ADP + H+ + 1,2-dihexadec-9-enoyl-sn-glycerol 3-phosphate  (cytosol)
   Genes: UEO_RS12260
   MetaNetX MNXR94182

118. diacylglycerol kinase (n-C18:1), EC 2.7.1.107
   1,2-Diacyl-sn-glycerol (dioctadec-11-enoyl, n-C18:1) + ATP -> ADP + H+ + 1,2-dioctadec-11-enoyl-sn-glycerol 3-phosphate  (cytosol)
   Genes: UEO_RS12260
   MetaNetX MNXR94184

119. Glycerophosphodiester Phosphodiesterase (Glycerophosphocholine), EC 3.1.4.2, 3.1.4.46
   sn-Glycero-3-phosphocholine + H2O -> Choline + Glycerol 3-phosphate + H+  (cytosol)
   Genes: (UEO_RS04885 or UEO_RS10055) or (UEO_RS12990 or UEO_RS09265 or UEO_RS05780)
   Rhea 16064; KEGG R01030; MetaNetX MNXR100410

120. anteisopentadecanoyl-Diacylglycerol kinase, EC 2.7.1.107
   1,2-Dianteisopentadecanoyl-sn-glycerol + ATP -> ADP + H+ + 1,2-dianteisopentadecanoyl-sn-glycerol 3-phosphate (12-methyl-tetradecanoyl, anteiso-C15)  (cytosol)
   Genes: UEO_RS12260
   MetaNetX MNXR28714

121. isohexadecanoyl-Diacylglycerol kinase, EC 2.7.1.107
   1,2-Diisohexadecanoyl-sn-glycerol + ATP -> ADP + H+ + 1,2-diisohexadecanoyl-sn-glycerol 3-phosphate (14-methyl-pentadecanoyl, iso-C16)  (cytosol)
   Genes: UEO_RS12260
   MetaNetX MNXR28715

122. isopentadecanoyl-Diacylglycerol kinase, EC 2.7.1.107
   1,2-Diisopentadecanoyl-sn-glycerol + ATP -> ADP + H+ + 1,2-diisopentadecanoyl-sn-glycerol 3-phosphate (13-methyl-tetradecanoyl, iso-C15)  (cytosol)
   Genes: UEO_RS12260
   MetaNetX MNXR28713

123. isotetradecanoyl-Diacylglycerol kinase, EC 2.7.1.107
   1,2-Diisotetradecanoyl-sn-glycerol + ATP -> ADP + H+ + 1,2-diisotetradecanoyl-sn-glycerol 3-phosphate (12-methyl-tridecanoyl, iso-C14)  (cytosol)
   Genes: UEO_RS12260
   MetaNetX MNXR28712

124. Lysophospholipase L1 (2-acylglycerophosphoethanolamine, n-C12:0), EC 3.1.1.5
   1-Acyl-sn-glycero-3-phosphoethanolamine (n-C12:0) + H2O -> laurate + sn-Glycero-3-phosphoethanolamine + H+  (cytosol)
   Genes: UEO_RS13200 or UEO_RS10965
   MetaNetX MNXR94194

125. Glycerophosphodiester phosphodiesterase (Glycerophosphoethanolamine), EC 3.1.4.46
   sn-Glycero-3-phosphoethanolamine + H2O -> Ethanolamine + Glycerol 3-phosphate + H+  (cytosol)
   Genes: (UEO_RS04885 or UEO_RS10055) or (UEO_RS09265 or UEO_RS12990 or UEO_RS05780)
   MetaNetX MNXR2803

126. Lysophospholipase L1 (2-acylglycerophosphoethanolamine, n-C14:0), EC 3.1.1.5
   1-Acyl-sn-glycero-3-phosphoethanolamine (n-C14:0) + H2O -> sn-Glycero-3-phosphoethanolamine + H+ + tetradecanoate (n-C14:0)  (cytosol)
   Genes: UEO_RS10965 or UEO_RS13200
   MetaNetX MNXR3277

127. Lysophospholipase L1 (2-acylglycerophosphoethanolamine, n-C14:1), EC 3.1.1.5
   1-Acyl-sn-glycero-3-phosphoethanolamine (n-C14:1) + H2O -> sn-Glycero-3-phosphoethanolamine + H+ + tetradecenoate (n-C14:1)  (cytosol)
   Genes: UEO_RS10965 or UEO_RS13200
   MetaNetX MNXR94195

128. Lysophospholipase L1 (2-acylglycerophosphoethanolamine, n-C16:0), EC 3.1.1.5
   1-Acyl-sn-glycero-3-phosphoethanolamine (n-C16:0) + H2O -> sn-Glycero-3-phosphoethanolamine + H+ + Hexadecanoate (n-C16:0)  (cytosol)
   Genes: UEO_RS13200 or UEO_RS10965
   MetaNetX MNXR3279

129. Lysophospholipase L1 (2-acylglycerophosphoethanolamine, n-C16:1), EC 3.1.1.5
   1-Acyl-sn-glycero-3-phosphoethanolamine (n-C16:1) + H2O -> sn-Glycero-3-phosphoethanolamine + H+ + Hexadecenoate (n-C16:1)  (cytosol)
   Genes: UEO_RS10965 or UEO_RS13200
   MetaNetX MNXR94196

130. Lysophospholipase L1 (2-acylglycerophosphoethanolamine, n-C18:0), EC 3.1.1.5
   1-Acyl-sn-glycero-3-phosphoethanolamine (n-C18:0) + H2O -> sn-Glycero-3-phosphoethanolamine + H+ + octadecanoate (n-C18:0)  (cytosol)
   Genes: UEO_RS10965 or UEO_RS13200
   MetaNetX MNXR80382

131. Lysophospholipase L1 (2-acylglycerophosphoethanolamine, n-C18:1), EC 3.1.1.5
   1-Acyl-sn-glycero-3-phosphoethanolamine (n-C18:1) + H2O -> sn-Glycero-3-phosphoethanolamine + H+ + octadecenoate (n-C18:1)  (cytosol)
   Genes: UEO_RS10965 or UEO_RS13200
   MetaNetX MNXR80383

132. Lysophospholipase L1 (2-acylglycerophosphoglycerol, n-C12:0), EC 3.1.1.5
   1-Acyl-sn-glycero-3-phosphoglycerol (n-C12:0) + H2O -> laurate + Glycerophosphoglycerol + H+  (cytosol)
   Genes: UEO_RS13200 or UEO_RS10965
   MetaNetX MNXR94197

133. Glycerophosphodiester phosphodiesterase (Glycerophosphoglycerol), EC 3.1.4.46
   Glycerophosphoglycerol + H2O -> Glycerol 3-phosphate + Glycerol + H+  (cytosol)
   Genes: (UEO_RS04885 or UEO_RS10055) or (UEO_RS05780 or UEO_RS12990 or UEO_RS09265)
   MetaNetX MNXR69183

134. Lysophospholipase L1 (2-acylglycerophosphoglycerol, n-C14:0), EC 3.1.1.5
   1-Acyl-sn-glycero-3-phosphoglycerol (n-C14:0) + H2O -> Glycerophosphoglycerol + H+ + tetradecanoate (n-C14:0)  (cytosol)
   Genes: UEO_RS10965 or UEO_RS13200
   MetaNetX MNXR94198

135. Lysophospholipase L1 (2-acylglycerophosphoglycerol, n-C14:1), EC 3.1.1.5
   1-Acyl-sn-glycero-3-phosphoglycerol (n-C14:1) + H2O -> Glycerophosphoglycerol + H+ + tetradecenoate (n-C14:1)  (cytosol)
   Genes: UEO_RS13200 or UEO_RS10965
   MetaNetX MNXR94199

136. Lysophospholipase L1 (2-acylglycerophosphoglycerol, n-C16:0), EC 3.1.1.5
   1-Acyl-sn-glycero-3-phosphoglycerol (n-C16:0) + H2O -> Glycerophosphoglycerol + H+ + Hexadecanoate (n-C16:0)  (cytosol)
   Genes: UEO_RS13200 or UEO_RS10965
   MetaNetX MNXR94200

137. Lysophospholipase L1 (2-acylglycerophosphoglycerol, n-C16:1), EC 3.1.1.5
   1-Acyl-sn-glycero-3-phosphoglycerol (n-C16:1) + H2O -> Glycerophosphoglycerol + H+ + Hexadecenoate (n-C16:1)  (cytosol)
   Genes: UEO_RS13200 or UEO_RS10965
   MetaNetX MNXR94201

138. Lysophospholipase L1 (2-acylglycerophosphoglycerol, n-C18:0), EC 3.1.1.5
   1-Acyl-sn-glycero-3-phosphoglycerol (n-C18:0) + H2O -> Glycerophosphoglycerol + H+ + octadecanoate (n-C18:0)  (cytosol)
   Genes: UEO_RS13200 or UEO_RS10965
   MetaNetX MNXR94202

139. Lysophospholipase L1 (2-acylglycerophosphoglycerol, n-C18:1), EC 3.1.1.5
   1-Acyl-sn-glycero-3-phosphoglycerol (n-C18:1) + H2O -> Glycerophosphoglycerol + H+ + octadecenoate (n-C18:1)  (cytosol)
   Genes: UEO_RS13200 or UEO_RS10965
   MetaNetX MNXR69346

140. Lysophospholipase L2 (2-acylglycerophosphotidate, n-C12:0), EC 3.1.1.5
   2-dodecanoyl-sn-glycerol 3-phosphate + H2O -> laurate + Glycerol 3-phosphate + 2 H+  (cytosol)
   Genes: UEO_RS13200 or UEO_RS10965
   MetaNetX MNXR69347

141. Lysophospholipase L2 (2-acylglycerophosphotidate, n-C14:0), EC 3.1.1.5
   2-tetradecanoyl-sn-glycerol 3-phosphate + H2O -> Glycerol 3-phosphate + 2 H+ + tetradecanoate (n-C14:0)  (cytosol)
   Genes: UEO_RS13200 or UEO_RS10965
   MetaNetX MNXR69348

142. Lysophospholipase L2 (2-acylglycerophosphotidate, n-C14:1), EC 3.1.1.5
   2-tetradec-7-enoyl-sn-glycerol 3-phosphate + H2O -> Glycerol 3-phosphate + 2 H+ + tetradecenoate (n-C14:1)  (cytosol)
   Genes: UEO_RS10965 or UEO_RS13200
   MetaNetX MNXR69349

143. Lysophospholipase L2 (2-acylglycerophosphotidate, n-C16:0), EC 3.1.1.5
   2-hexadecanoyl-sn-glycerol 3-phosphate + H2O -> Glycerol 3-phosphate + 2 H+ + Hexadecanoate (n-C16:0)  (cytosol)
   Genes: UEO_RS13200 or UEO_RS10965
   MetaNetX MNXR83224

144. Lysophospholipase L2 (2-acylglycerophosphotidate, n-C16:1), EC 3.1.1.5
   2-hexadec-9-enoyl-sn-glycerol 3-phosphate + H2O -> Glycerol 3-phosphate + 2 H+ + Hexadecenoate (n-C16:1)  (cytosol)
   Genes: UEO_RS13200 or UEO_RS10965
   MetaNetX MNXR80385

145. Lysophospholipase L2 (2-acylglycerophosphotidate, n-C18:0), EC 3.1.1.5
   2-octadecanoyl-sn-glycerol 3-phosphate + H2O -> Glycerol 3-phosphate + 2 H+ + octadecanoate (n-C18:0)  (cytosol)
   Genes: UEO_RS13200 or UEO_RS10965
   MetaNetX MNXR83225

146. Lysophospholipase L2 (2-acylglycerophosphotidate, n-C18:1), EC 3.1.1.5
   2-octadec-11-enoyl-sn-glycerol 3-phosphate + H2O -> Glycerol 3-phosphate + 2 H+ + octadecenoate (n-C18:1)  (cytosol)
   Genes: UEO_RS13200 or UEO_RS10965
   MetaNetX MNXR69352

147. Lysophospholipase L2 (2-acylglycerophosphoethanolamine, n-C12:0), EC 3.1.1.5
   2-Acyl-sn-glycero-3-phosphoethanolamine (n-C12:0) + H2O -> laurate + sn-Glycero-3-phosphoethanolamine + H+  (cytosol)
   Genes: UEO_RS13200 or UEO_RS10965
   MetaNetX MNXR94217

148. Lysophospholipase L2 (2-acylglycerophosphoethanolamine, n-C14:0), EC 3.1.1.5
   2-Acyl-sn-glycero-3-phosphoethanolamine (n-C14:0) + H2O -> sn-Glycero-3-phosphoethanolamine + H+ + tetradecanoate (n-C14:0)  (cytosol)
   Genes: UEO_RS13200 or UEO_RS10965
   MetaNetX MNXR3312

149. Lysophospholipase L2 (2-acylglycerophosphoethanolamine, n-C14:1), EC 3.1.1.5
   2-Acyl-sn-glycero-3-phosphoethanolamine (n-C14:1) + H2O -> sn-Glycero-3-phosphoethanolamine + H+ + tetradecenoate (n-C14:1)  (cytosol)
   Genes: UEO_RS10965 or UEO_RS13200
   MetaNetX MNXR94218

150. Lysophospholipase L2 (2-acylglycerophosphoethanolamine, n-C16:0), EC 3.1.1.5
   2-Acyl-sn-glycero-3-phosphoethanolamine (n-C16:0) + H2O -> sn-Glycero-3-phosphoethanolamine + H+ + Hexadecanoate (n-C16:0)  (cytosol)
   Genes: UEO_RS10965 or UEO_RS13200
   MetaNetX MNXR69370

151. Lysophospholipase L2 (2-acylglycerophosphoethanolamine, n-C16:1), EC 3.1.1.5
   2-Acyl-sn-glycero-3-phosphoethanolamine (n-C16:1) + H2O -> sn-Glycero-3-phosphoethanolamine + H+ + Hexadecenoate (n-C16:1)  (cytosol)
   Genes: UEO_RS13200 or UEO_RS10965
   MetaNetX MNXR94219

152. Lysophospholipase L2 (2-acylglycerophosphoethanolamine, n-C18:0), EC 3.1.1.5
   2-Acyl-sn-glycero-3-phosphoethanolamine (n-C18:0) + H2O -> sn-Glycero-3-phosphoethanolamine + H+ + octadecanoate (n-C18:0)  (cytosol)
   Genes: UEO_RS10965 or UEO_RS13200
   MetaNetX MNXR69371

153. Lysophospholipase L2 (2-acylglycerophosphoethanolamine, n-C18:1), EC 3.1.1.5
   2-Acyl-sn-glycero-3-phosphoethanolamine (n-C18:1) + H2O -> sn-Glycero-3-phosphoethanolamine + H+ + octadecenoate (n-C18:1)  (cytosol)
   Genes: UEO_RS13200 or UEO_RS10965
   MetaNetX MNXR94220

154. Lysophospholipase L2 (2-acylglycerophosphoglycerol, n-C12:0), EC 3.1.1.5
   2-Acyl-sn-glycero-3-phosphoglycerol (n-C12:0) + H2O -> laurate + Glycerophosphoglycerol + H+  (cytosol)
   Genes: UEO_RS13200 or UEO_RS10965
   MetaNetX MNXR94221

155. Lysophospholipase L2 (2-acylglycerophosphoglycerol, n-C14:0), EC 3.1.1.5
   2-Acyl-sn-glycero-3-phosphoglycerol (n-C14:0) + H2O -> Glycerophosphoglycerol + H+ + tetradecanoate (n-C14:0)  (cytosol)
   Genes: UEO_RS13200 or UEO_RS10965
   MetaNetX MNXR94222

156. Lysophospholipase L2 (2-acylglycerophosphoglycerol, n-C14:1), EC 3.1.1.5
   2-Acyl-sn-glycero-3-phosphoglycerol (n-C14:1) + H2O -> Glycerophosphoglycerol + H+ + tetradecenoate (n-C14:1)  (cytosol)
   Genes: UEO_RS13200 or UEO_RS10965
   MetaNetX MNXR94223

157. Lysophospholipase L2 (2-acylglycerophosphoglycerol, n-C16:0), EC 3.1.1.5
   2-Acyl-sn-glycero-3-phosphoglycerol (n-C16:0) + H2O -> Glycerophosphoglycerol + H+ + Hexadecanoate (n-C16:0)  (cytosol)
   Genes: UEO_RS13200 or UEO_RS10965
   MetaNetX MNXR94224

158. Lysophospholipase L2 (2-acylglycerophosphoglycerol, n-C16:1), EC 3.1.1.5
   2-Acyl-sn-glycero-3-phosphoglycerol (n-C16:1) + H2O -> Glycerophosphoglycerol + H+ + Hexadecenoate (n-C16:1)  (cytosol)
   Genes: UEO_RS13200 or UEO_RS10965
   MetaNetX MNXR94225

159. Lysophospholipase L2 (2-acylglycerophosphoglycerol, n-C18:0), EC 3.1.1.5
   2-Acyl-sn-glycero-3-phosphoglycerol (n-C18:0) + H2O -> Glycerophosphoglycerol + H+ + octadecanoate (n-C18:0)  (cytosol)
   Genes: UEO_RS10965 or UEO_RS13200
   MetaNetX MNXR94226

160. Lysophospholipase L2 (2-acylglycerophosphoglycerol, n-C18:1), EC 3.1.1.5
   2-Acyl-sn-glycero-3-phosphoglycerol (n-C18:1) + H2O -> Glycerophosphoglycerol + H+ + octadecenoate (n-C18:1)  (cytosol)
   Genes: UEO_RS13200 or UEO_RS10965
   MetaNetX MNXR94227

Subsystem: Glycerophospholipid metabolism